Tyrosine metabolism in an organism or community that the file does not name
Subsystem of SRR9220787.asm1 (Gibbons-Lab/2021_microbiome_course_data), a genome-scale metabolic model of an organism or community that the file does not name. It holds 5 reactions and 3 genes.
The model file names no subsystems; reactions are grouped by the subsystem or pathway that their identifiers have in BiGG, VMH, KEGG or MetaCyc, so a group may be only a fragment of its pathway.

1. Homogentisateoxygen 1 2 oxidoreductase  decyclizing (HGNTOR), EC 1.13.11.5
   Homogentisate + O2 → 4 Maleylacetoacetate + H+  (cytosol)

2. Maleylacetoacetate isomerase (MACACI), EC 5.2.1.2
   4 Maleylacetoacetate → 4 Fumarylacetoacetate  (cytosol)
   Genes: k141_155_88

3. Fumarylacetoacetase (FUMAC), EC 3.7.1.2
   4 Fumarylacetoacetate + H2O → Acetoacetate + Fumarate + H+  (cytosol)

4. 2-hydroxyhepta-2,4-diene-1,7-dioate isomerase (HHDDI)
   2-Hydroxyhepta-2-4-dienedioate ⇌ 2-Oxohept-3-ene-1,7-dioate  (cytosol)
   Genes: k141_26_64

5. 2-oxo-hept-3-ene-1,7-dioate hydratase (OHEDH), EC 4.2.1.-
   2-Oxohept-3-ene-1,7-dioate + H2O → 2,4-Dihydroxyhept-2-enedioate  (cytosol)
   Genes: k141_26_68